Pathway: Ribosome - Bacillus sp. SD-4
KEGG pathway basd03010
Organism: Bacillus sp. SD-4 (Prokaryotes > Bacteria > Bacilli > Bacillus)
Projected from a reference pathway through KEGG orthologs, so not all of it need apply to this organism.
Class: Genetic Information Processing > Translation

Genes:
  LCG60_27535: 16S ribosomal RNA [K01977]
  LCG60_27480: 23S ribosomal RNA [K01980]
  rrf (LCG60_05510): (GenBank) 5S ribosomal RNA [K01985]
  rrf (LCG60_21155): (GenBank) 5S ribosomal RNA [K01985]
  rrf (LCG60_22860): (GenBank) 5S ribosomal RNA [K01985]
  rrf (LCG60_26640): (GenBank) 5S ribosomal RNA [K01985]
  rrf (LCG60_26905): (GenBank) 5S ribosomal RNA [K01985]
  rrf (LCG60_27310): (GenBank) 5S ribosomal RNA [K01985]
  rrf (LCG60_27405): (GenBank) 5S ribosomal RNA [K01985]
  rrf (LCG60_27475): (GenBank) 5S ribosomal RNA [K01985]
  rrf (LCG60_28025): (GenBank) 5S ribosomal RNA [K01985]
  rrf (LCG60_28125): (GenBank) 5S ribosomal RNA [K01985]
  rrf (LCG60_28445): (GenBank) 5S ribosomal RNA [K01985]
  rpsA (LCG60_21590): (GenBank) 30S ribosomal protein S1 [K02945]
  rpsB (LCG60_00230): (GenBank) 30S ribosomal protein S2 [K02967]
  rpsC (LCG60_26445): (GenBank) 30S ribosomal protein S3 [K02982]
  rpsD (LCG60_04305): (GenBank) 30S ribosomal protein S4 [K02986]
  rpsE (LCG60_26390): (GenBank) 30S ribosomal protein S5 [K02988]
  rpsF (LCG60_22755): (GenBank) 30S ribosomal protein S6 [K02990]
  rpsG (LCG60_26495): (GenBank) 30S ribosomal protein S7 [K02992]
  rpsH (LCG60_26405): (GenBank) 30S ribosomal protein S8 [K02994]
  rpsI (LCG60_26305): (GenBank) 30S ribosomal protein S9 [K02996]
  rpsJ (LCG60_26480): (GenBank) 30S ribosomal protein S10 [K02946]
  rpsK (LCG60_26345): (GenBank) 30S ribosomal protein S11 [K02948]
  rpsL (LCG60_26500): (GenBank) 30S ribosomal protein S12 [K02950]
  rpsL (LCG60_29030): (GenBank) 30S ribosomal protein S12 [K02950]
  rpsM (LCG60_26350): (GenBank) 30S ribosomal protein S13 [K02952]
  rpsN (LCG60_26410): (GenBank) 30S ribosomal protein S14 [K02954]
  rpsO (LCG60_00135): (GenBank) 30S ribosomal protein S15 [K02956]
  rpsP (LCG60_00315): (GenBank) 30S ribosomal protein S16 [K02959]
  rpsQ (LCG60_26430): (GenBank) 30S ribosomal protein S17 [K02961]
  rpsQ (LCG60_28495): (GenBank) 30S ribosomal protein S17 [K02961]
  rpsR (LCG60_22745): (GenBank) 30S ribosomal protein S18 [K02963]
  rpsS (LCG60_26455): (GenBank) 30S ribosomal protein S19 [K02965]
  rpsS (LCG60_29755): (GenBank) 30S ribosomal protein S19 [K02965]
  rpsT (LCG60_02705): (GenBank) 30S ribosomal protein S20 [K02968]
  rpsU (LCG60_02640): (GenBank) 30S ribosomal protein S21 [K02970]
  rplA (LCG60_26535): (GenBank) 50S ribosomal protein L1 [K02863]
  rplB (LCG60_26460): (GenBank) 50S ribosomal protein L2 [K02886]
  rplC (LCG60_26475): (GenBank) 50S ribosomal protein L3 [K02906]
  rplD (LCG60_26470): (GenBank) 50S ribosomal protein L4 [K02926]
  rplE (LCG60_26415): (GenBank) 50S ribosomal protein L5 [K02931]
  rplF (LCG60_26400): (GenBank) 50S ribosomal protein L6 [K02933]
  LCG60_26505: 50S ribosomal protein L7ae-like protein [K07590]
  rplI (LCG60_22730): (GenBank) 50S ribosomal protein L9 [K02939]
  rplJ (LCG60_26530): (GenBank) 50S ribosomal protein L10 [K02864]
  rplK (LCG60_26540): (GenBank) 50S ribosomal protein L11 [K02867]
  rplL (LCG60_26525): (GenBank) 50S ribosomal protein L7/L12 [K02935]
  rplM (LCG60_26310): (GenBank) 50S ribosomal protein L13 [K02871]
  rplN (LCG60_26425): (GenBank) 50S ribosomal protein L14 [K02874]
  rplO (LCG60_26380): (GenBank) 50S ribosomal protein L15 [K02876]
  rplP (LCG60_26440): (GenBank) 50S ribosomal protein L16 [K02878]
  rplQ (LCG60_26335): (GenBank) 50S ribosomal protein L17 [K02879]
  rplR (LCG60_26395): (GenBank) 50S ribosomal protein L18 [K02881]
  rplS (LCG60_00295): (GenBank) 50S ribosomal protein L19 [K02884]
  rplT (LCG60_03880): (GenBank) 50S ribosomal protein L20 [K02887]
  rplU (LCG60_03315): (GenBank) 50S ribosomal protein L21 [K02888]
  rplU (LCG60_28590): (GenBank) 50S ribosomal protein L21 [K02888]
  rplV (LCG60_26450): (GenBank) 50S ribosomal protein L22 [K02890]
  rplW (LCG60_26465): (GenBank) 50S ribosomal protein L23 [K02892]
  rplX (LCG60_26420): (GenBank) 50S ribosomal protein L24 [K02895]
  rpmA (LCG60_03305): (GenBank) 50S ribosomal protein L27 [K02899]
  rpmB (LCG60_00385): (GenBank) 50S ribosomal protein L28 [K02902]
  rpmC (LCG60_26435): (GenBank) 50S ribosomal protein L29 [K02904]
  rpmC (LCG60_28500): (GenBank) 50S ribosomal protein L29 [K02904]
  rpmD (LCG60_26385): (GenBank) 50S ribosomal protein L30 [K02907]
  LCG60_24875: type B 50S ribosomal protein L31 [K02909]
  rpmF (LCG60_00720): (GenBank) 50S ribosomal protein L32 [K02911]
  rpmG (LCG60_02435): (GenBank) 50S ribosomal protein L33 [K02913]
  rpmG (LCG60_02805): (GenBank) 50S ribosomal protein L33 [K02913]
  rpmG (LCG60_26555): (GenBank) 50S ribosomal protein L33 [K02913]
  rpmH (LCG60_22825): (GenBank) 50S ribosomal protein L34 [K02914]
  rpmI (LCG60_03885): (GenBank) 50S ribosomal protein L35 [K02916]
  rpmJ (LCG60_26355): (GenBank) 50S ribosomal protein L36 [K02919]
